One subsystem of AGORA2 Salmonella enterica subsp enterica serovar Choleraesuis str, a genome-scale metabolic model of Salmonella enterica subsp enterica serovar Choleraesuis str, version 2.01: 18 reactions and 9 genes.

1. Hydrolysis of L-alanyl-L-aspartate, EC 3.4.11.23
   L-alanyl-L-aspartate + Water ⇌ L-alanine + L-aspartate  (cytosol)
   Genes: (WP_001018214.1 or SEEC0708_RS18340) or SEEC0708_RS20055 or SEEC0708_RS13955 or SEEC0708_RS17755 or SEEC0708_RS14900 or (SEEC0708_RS06245 or WP_000133548.1) or (SEEC0708_RS19910 or SEEC0708_RS14900)
   MetaNetX MNXR63966

2. Hydrolysis of L-alanyl-L-glutamine, EC 3.4.11.23
   L-alanyl-L-glutamine + Water ⇌ L-alanine + L-glutamine  (cytosol)
   Genes: (WP_001018214.1 or SEEC0708_RS18340) or SEEC0708_RS20055 or SEEC0708_RS13955 or SEEC0708_RS17755 or SEEC0708_RS14900 or (WP_000133548.1 or SEEC0708_RS06245) or (SEEC0708_RS14900 or SEEC0708_RS19910)
   MetaNetX MNXR63967

3. Hydrolysis of L-alanyl-L-glutamate, EC 3.4.11.23
   L-alanyl-L-glutamate + Water ⇌ L-alanine + L-glutamate  (cytosol)
   Genes: (SEEC0708_RS18340 or WP_001018214.1) or SEEC0708_RS20055 or SEEC0708_RS13955 or SEEC0708_RS17755 or SEEC0708_RS14900 or (SEEC0708_RS06245 or WP_000133548.1) or (SEEC0708_RS14900 or SEEC0708_RS19910)
   MetaNetX MNXR46338

4. Hydrolysis of L-alanylglycine, EC 3.4.11.23
   L-alanylglycine + Water ⇌ L-alanine + Glycine  (cytosol)
   Genes: (WP_001018214.1 or SEEC0708_RS18340) or SEEC0708_RS20055 or SEEC0708_RS13955 or SEEC0708_RS17755 or SEEC0708_RS14900 or (SEEC0708_RS06245 or WP_000133548.1) or (SEEC0708_RS14900 or SEEC0708_RS19910)
   MetaNetX MNXR63968

5. Hydrolysis of L-alanyl-L-histidine, EC 3.4.11.23
   L-alanyl-L-histidine + Water ⇌ L-alanine + L-histidine  (cytosol)
   Genes: (SEEC0708_RS18340 or WP_001018214.1) or SEEC0708_RS20055 or SEEC0708_RS13955 or SEEC0708_RS17755 or SEEC0708_RS14900 or (SEEC0708_RS06245 or WP_000133548.1) or (SEEC0708_RS14900 or SEEC0708_RS19910)
   MetaNetX MNXR63969

6. Hydrolysis of L-alanyl-L-leucine, EC 3.4.11.23
   L-alanyl-L-leucine + Water ⇌ L-alanine + L-leucine  (cytosol)
   Genes: (SEEC0708_RS18340 or WP_001018214.1) or SEEC0708_RS20055 or SEEC0708_RS13955 or SEEC0708_RS17755 or SEEC0708_RS14900 or (SEEC0708_RS06245 or WP_000133548.1) or (SEEC0708_RS19910 or SEEC0708_RS14900)
   MetaNetX MNXR14387

7. Hydrolysis of L-alanyl-L-threonine, EC 3.4.11.23
   L-alanyl-L-threonine + Water ⇌ L-alanine + L-threonine  (cytosol)
   Genes: (SEEC0708_RS18340 or WP_001018214.1) or SEEC0708_RS20055 or SEEC0708_RS13955 or SEEC0708_RS17755 or SEEC0708_RS14900 or (WP_000133548.1 or SEEC0708_RS06245) or (SEEC0708_RS19910 or SEEC0708_RS14900)
   MetaNetX MNXR80879

8. Hydrolysis of L-methionyl-L-alanine, EC 3.4.11.23
   Water + L-methionyl-L-alanine ⇌ L-alanine + L-methionine  (cytosol)
   Genes: (WP_001018214.1 or SEEC0708_RS18340) or SEEC0708_RS20055 or SEEC0708_RS13955 or SEEC0708_RS17755 or SEEC0708_RS14900 or (SEEC0708_RS06245 or WP_000133548.1) or (SEEC0708_RS19910 or SEEC0708_RS14900)
   MetaNetX MNXR80876

9. Hydrolysis of Glycyl-L-methionine, EC 3.4.11.23
   Glycyl-L-methionine + Water ⇌ Glycine + L-methionine  (cytosol)
   Genes: (WP_001018214.1 or SEEC0708_RS18340) or SEEC0708_RS20055 or SEEC0708_RS13955 or SEEC0708_RS17755 or SEEC0708_RS14900 or (SEEC0708_RS06245 or WP_000133548.1) or (SEEC0708_RS14900 or SEEC0708_RS19910)
   MetaNetX MNXR63965

10. Hydrolysis of Glycyl-L-asparagine, EC 3.4.11.23
   Glycyl-L-asparagine + Water ⇌ L-asparagine + Glycine  (cytosol)
   Genes: (SEEC0708_RS18340 or WP_001018214.1) or SEEC0708_RS20055 or SEEC0708_RS13955 or SEEC0708_RS17755 or SEEC0708_RS14900 or (WP_000133548.1 or SEEC0708_RS06245) or (SEEC0708_RS19910 or SEEC0708_RS14900)
   MetaNetX MNXR63971

11. Hydrolysis of Glycyl-L-aspartate, EC 3.4.11.23
   Glycyl-L-aspartate + Water ⇌ L-aspartate + Glycine  (cytosol)
   Genes: (WP_001018214.1 or SEEC0708_RS18340) or SEEC0708_RS20055 or SEEC0708_RS13955 or SEEC0708_RS17755 or SEEC0708_RS14900 or (WP_000133548.1 or SEEC0708_RS06245) or (SEEC0708_RS19910 or SEEC0708_RS14900)
   MetaNetX MNXR63975

12. Hydrolysis of Glycyl-L-glutamine, EC 3.4.11.23
   Glycyl-L-glutamine + Water ⇌ L-glutamine + Glycine  (cytosol)
   Genes: (WP_001018214.1 or SEEC0708_RS18340) or SEEC0708_RS20055 or SEEC0708_RS13955 or SEEC0708_RS17755 or SEEC0708_RS14900 or (WP_000133548.1 or SEEC0708_RS06245) or (SEEC0708_RS19910 or SEEC0708_RS14900)
   MetaNetX MNXR63972

13. Hydrolysis of Glycyl-L-glutamate, EC 3.4.11.23
   Glycyl-L-glutamate + Water ⇌ L-glutamate + Glycine  (cytosol)
   Genes: (WP_001018214.1 or SEEC0708_RS18340) or SEEC0708_RS20055 or SEEC0708_RS13955 or SEEC0708_RS17755 or SEEC0708_RS14900 or (SEEC0708_RS06245 or WP_000133548.1) or (SEEC0708_RS14900 or SEEC0708_RS19910)
   MetaNetX MNXR63973

14. Hydrolysis of Glycylleucine, EC 3.4.11.2
   Glycylleucine + Water ⇌ Glycine + L-leucine  (cytosol)
   Genes: (WP_001018214.1 or SEEC0708_RS18340) or SEEC0708_RS20055 or SEEC0708_RS13955 or SEEC0708_RS17755 or SEEC0708_RS14900 or (SEEC0708_RS06245 or WP_000133548.1) or (SEEC0708_RS19910 or SEEC0708_RS14900)
   MetaNetX MNXR100349

15. Hydrolysis of Glycylphenylalanine, EC 3.4.11.2
   Glycylphenylalanine + Water ⇌ Glycine + L-phenylalanine  (cytosol)
   Genes: (SEEC0708_RS18340 or WP_001018214.1) or SEEC0708_RS20055 or SEEC0708_RS13955 or SEEC0708_RS17755 or SEEC0708_RS14900 or (WP_000133548.1 or SEEC0708_RS06245) or (SEEC0708_RS19910 or SEEC0708_RS14900)
   MetaNetX MNXR100357

16. Hydrolysis of Prolylglycine, EC 3.4.13.18
   Glycylproline + Water ⇌ Glycine + L-proline  (cytosol)
   Genes: (SEEC0708_RS18340 or WP_001018214.1) or SEEC0708_RS20055 or SEEC0708_RS13955 or SEEC0708_RS17755 or SEEC0708_RS14900 or (SEEC0708_RS06245 or WP_000133548.1) or (SEEC0708_RS14900 or SEEC0708_RS19910)
   MetaNetX MNXR100360

17. Hydrolysis of Glycyl-L-tyrosine, EC 3.4.11.23
   Glycyl-L-tyrosine + Water ⇌ Glycine + L-tyrosine  (cytosol)
   Genes: (SEEC0708_RS18340 or WP_001018214.1) or SEEC0708_RS20055 or SEEC0708_RS13955 or SEEC0708_RS17755 or SEEC0708_RS14900 or (SEEC0708_RS06245 or WP_000133548.1) or (SEEC0708_RS19910 or SEEC0708_RS14900)
   MetaNetX MNXR29607

18. Gly-Cys aminopeptidase
   Gly-Cys + Water → L-cysteine + Glycine  (cytosol)
   Genes: (SEEC0708_RS18340 or WP_001018214.1) or SEEC0708_RS20055 or SEEC0708_RS13955 or SEEC0708_RS17755 or SEEC0708_RS14900 or (SEEC0708_RS06245 or WP_000133548.1) or (SEEC0708_RS14900 or SEEC0708_RS19910)
   MetaNetX MNXR29604

Genes: WP_001018214.1, SEEC0708_RS18340, SEEC0708_RS20055, SEEC0708_RS13955, SEEC0708_RS17755, SEEC0708_RS14900, SEEC0708_RS06245, WP_000133548.1, SEEC0708_RS19910

Subsystem: Peptide metabolism